bacilysin biosynthesis in Parabacteroides distasonis ATCC 8503
Subsystem of Generated by homology with MetaCyc database (JunGeng/Microbiota-D3), a genome-scale metabolic model of Parabacteroides distasonis ATCC 8503. It holds 3 reactions and 4 genes.

1. chorismate mutase (CHORISMATEMUT-RXN), EC 5.4.99.5
   chorismate <-> prephenate  (system)
   Genes: WP_005856371.1

2. 3-[(2S,5R)-5-hydroxy-7-oxabicyclo[4.1.0]heptan-2-yl]-2-oxopropanoate aminotransferase (RXN-16297)
   3-[(2S,5R)-5-hydroxy-7-oxabicyclo[4.1.0]heptan-2-yl]-2-oxopropanoate + L-phenylalanine <-> L-dihydroanticapsin + 3-phenyl-2-oxopropanoate  (system)
   Genes: WP_011966428.1
   Evidence: PMID 20052993

3. dihydroanticapsin dehydrogenase (RXN-16285), EC 1.1.1.385
   L-dihydroanticapsin + NAD+ -> L-anticapsin + NADH + H+  (system)
   Genes: WP_005854308.1 or WP_011966064.1

Genes: WP_005856371.1, WP_005854308.1, WP_011966064.1, WP_011966428.1